One subsystem of Gut microbiome atlas model msp_0247, a genome-scale metabolic model of [Clostridium] sp. 44 14 & CAG:277 (metagenomic species pangenome msp_0247): 21 reactions.
The model file names no subsystems; reactions are grouped by the subsystem or pathway that their identifiers have in BiGG, VMH, KEGG or MetaCyc, so a group may be only a fragment of its pathway.

1. ATP:L-aspartate 4-phosphotransferase, EC 2.7.2.4
   ATP + L-Aspartate + H+ ⇌ ADP + 4-Phospho-L-aspartate  (cytosol)

2. L-Aspartate-4-semialdehyde:NADP+ oxidoreductase (phosphorylating), EC 1.2.1.11
   NADP + Phosphate + L-Aspartate4-semialdehyde ⇌ NADPH + 4-Phospho-L-aspartate  (cytosol)

3. L-O-Phosphoserine phosphohydrolase, EC 3.1.3.3
   H2O + phosphoserine → Phosphate + L-Serine + H+  (cytosol)

4. L-serine ammonia-lyase, EC 4.2.1.13, 4.3.1.15, 4.3.1.17, 4.3.1.19
   L-Serine → NH3 + Pyruvate  (cytosol)

5. L-Serine:pyruvate aminotransferase, EC 2.6.1.51
   Pyruvate + L-Serine ⇌ L-Alanine + Hydroxypyruvate  (cytosol)

6. L-Serine:glyoxylate aminotransferase, EC 2.6.1.45
   Glyoxalate + L-Serine ⇌ Glycine + Hydroxypyruvate  (cytosol)

7. Glycine:2-oxoglutarate aminotransferase, EC 2.6.1.4
   2-Oxoglutarate + Glycine ⇌ L-Glutamate + Glyoxalate  (cytosol)

8. 3-Phosphoserine:2-oxoglutarate aminotransferase, EC 2.6.1.52
   2-Oxoglutarate + phosphoserine ⇌ L-Glutamate + 3-Phosphonooxypyruvate  (cytosol)

9. 3-Phospho-D-glycerate:NAD+ 2-oxidoreductase, EC 1.1.1.95
   NADH + H+ + 3-Phosphonooxypyruvate → NAD + 3-Phosphoglycerate  (cytosol)

10. 5,10-Methylenetetrahydrofolate:glycine hydroxymethyltransferase, EC 2.1.2.1
   H2O + Glycine + 5-10-Methylenetetrahydrofolate ⇌ L-Serine + Tetrahydrofolate  (cytosol)

11. L-Serine hydro-lyase (adding indoleglycerol-phosphate), EC 4.2.1.20
   L-Serine + Indoleglycerol phosphate → H2O + L-Tryptophan + Glyceraldehyde3-phosphate  (cytosol)

12. CDPdiacylglycerol:L-serine 3-O-phosphatidyltransferase, EC 2.7.8.8
   L-Serine + CDP-diacylglycerol → CMP + H+ + ps_BS  (cytosol)

13. D-Glycerate:NADP+ 2-oxidoreductase, EC 1.1.1.26, 1.1.1.29, 1.1.1.81
   NADH + H+ + Hydroxypyruvate → NAD + Glycerate  (cytosol)

14. Sarcosine:oxygen oxidoreductase (demethylating), EC 1.5.3.1
   H2O + O2 + Sarcosine → H2O2 + Glycine + Formaldehyde  (cytosol)

15. L-Cystathionine Lysteine-lyase (deaminating), EC 4.4.1.1
   H2O + Cystathionine ⇌ NH3 + L-Cysteine + 2-Oxobutyrate  (cytosol)

16. L-Threonine:NAD+ oxidoreductase, EC 1.1.1.103
   NADH + H+ + L-2-Amino-acetoacetate → NAD + L-Threonine  (cytosol)

17. L-threonine ammonia-lyase, EC 4.3.1.19
   L-Threonine → NH3 + 2-Oxobutyrate  (cytosol)

18. ATP:L-homoserine O-phosphotransferase, EC 2.7.1.39
   ATP + L-Homoserine → ADP + O-Phospho-L-homoserine  (cytosol)

19. O-Phospho-L-homoserine phospho-lyase (adding water), EC 4.2.3.1, 4.2.99.2
   H2O + O-Phospho-L-homoserine → Phosphate + H+ + L-Threonine  (cytosol)

20. p-cumic alcohol:NAD+ oxidoreductase, EC 1.2.1.8
   H2O + NAD + Betaine aldehyde → NADH + 2 H+ + BET  (cytosol)

21. p-Cumic alcohol:NADP+ oxidoreductase, EC 1.2.1.8
   H2O + NADP + Betaine aldehyde → NADPH + 2 H+ + BET  (cytosol)

Subsystem: Glycine, serine and threonine metabolism